dTDP-4-O-demethyl-beta-L-noviose biosynthesis in an organism or community that the file does not name
Subsystem of UTI89 (AuReMe/MeneVal), a genome-scale metabolic model of an organism or community that the file does not name. It holds 3 reactions and 7 genes.

reaction | equation | compartment | EC | gene rule | PMID
putative transferase | dTTP + H+ + α-D-glucopyranose 1-phosphate => diphosphate + dTDP-α-D-glucose | cytosol | - | (UTI89_C4345 and UTI89_C2310) or (UTI89_C4345) or (UTI89_C2310) or (UTI89_C2241) | -
RfbB, subunit of dTDP-glucose 4,6-dehydratase | dTDP-α-D-glucose => H2O + dTDP-4-dehydro-6-deoxy-α-D-glucopyranose | cytosol | - | (UTI89_C4344) or (UTI89_C2312) | -
dTDP-4-dehydrorhamnose 3,5-epimerase (dTDP-4-keto-6-deoxyglucose 3,5-epimerase) (dTDP-L-rhamnose synthetase) | dTDP-4-dehydro-6-deoxy-α-D-glucopyranose => dTDP-4-dehydro-β-L-rhamnose | cytosol | - | (UTI89_C2309) or (UTI89_C2317) | -